A KEGG organism pathway
Organism: Microtus oregoni (creeping vole) (Eukaryotes > Animals > Mammals > Rodents) (part 9 of 14)
Derived from the reference map by orthology, which does not show that the pathway is active here.

Further reactions:
  alpha-D-Ribose 1-phosphate <=> D-Ribose 5-phosphate (R01057, EC 5.4.2.2, 5.4.2.7). Catalysed by phosphoglucomutase: Pgm1; phosphoglucomutase / phosphopentomutase: Pgm2.
  UMP <=> UTP. UTP + H2O <=> UMP + Diphosphate (R00662, EC 3.6.1.9). Catalysed by ectonucleotide pyrophosphatase/phosphodiesterase family member 1/3: Enpp3, Enpp1.
  UMP <=> Uridine. UMP + H2O <=> Uridine + Orthophosphate (R00963, EC 3.1.3.5). Catalysed by 5'-nucleotidase: Nt5c, Nt5c1b, Nt5c1a, Nt5c2, Nt5m; 5'-nucleotidase: Nt5e.
  UMP <=> Uridine. UTP + Uridine <=> UDP + UMP (R00967). Catalysed by uridine kinase: Uckl1, Uck2, Uck1.
  UMP <=> Uridine. GTP + Uridine <=> GDP + UMP (R00968, EC 2.7.1.48). Catalysed by uridine kinase: Uckl1, Uck2, Uck1.
  UMP <=> Uridine. ITP + Uridine <=> IDP + UMP (R00970). Catalysed by uridine kinase: Uckl1, Uck2, Uck1.
  UMP <=> Uridine. dGTP + Uridine <=> dGDP + UMP (R01880). Catalysed by uridine kinase: Uckl1, Uck2, Uck1.
  UMP <=> Uridine. dTTP + Uridine <=> dTDP + UMP (R02097). Catalysed by uridine kinase: Uckl1, Uck2, Uck1.
  UMP <=> Uridine. dCTP + Uridine <=> dCDP + UMP (R02327). Catalysed by uridine kinase: Uckl1, Uck2, Uck1.
  UMP <=> Uridine. dUTP + Uridine <=> dUDP + UMP (R02332). Catalysed by uridine kinase: Uckl1, Uck2, Uck1.
  Riboflavin <=> FMN. FMN + H2O <=> Riboflavin + Orthophosphate (R00548, EC 3.1.3.2). Catalysed by tartrate-resistant acid phosphatase type 5: Acp5 (121451734); low molecular weight phosphotyrosine protein phosphatase: 121463111; lysosomal acid phosphatase: Acp2 (121437669).
  FAD <=> FMN. FAD + H2O <=> AMP + FMN (R00160, EC 3.6.1.9). Catalysed by ectonucleotide pyrophosphatase/phosphodiesterase family member 1/3: Enpp3, Enpp1.
  Thiamin diphosphate <=> Thiamin monophosphate. Thiamin diphosphate + H2O <=> Thiamin monophosphate + Orthophosphate (R00615, EC 3.6.1.15). Catalysed by nucleoside-triphosphatase: Ntpcr.
  Thiamin diphosphate <=> Thiamin triphosphate. Thiamin triphosphate + H2O <=> Thiamin diphosphate + Orthophosphate (R00618, EC 3.6.1.28). Catalysed by thiamine-triphosphatase: Thtpa (121434861).
  Thiamin diphosphate <=> Thiamin triphosphate. Thiamin diphosphate + ADP <=> Thiamin triphosphate + AMP (R11319, EC 2.7.4.3). Catalysed by adenylate kinase: Ak7, Ak2, Ak4, Ak5, 121459916, Ak8, Ak1.
  1-Phosphatidyl-D-myo-inositol <=> Inositol 1-phosphate. 1-Phosphatidyl-D-myo-inositol + H2O <=> Inositol 1-phosphate + 1,2-Diacyl-sn-glycerol (R03332, EC 3.1.4.11). Catalysed by phosphatidylinositol phospholipase C, gamma-1: Plcg1; phosphatidylinositol phospholipase C, delta: Plcd3, Plcd4, Plcd1; phosphatidylinositol phospholipase C, beta: Plcb3, Plcb1, Plcb4, Plcb2; phosphatidylinositol phospholipase C, gamma-2: Plcg2; phosphatidylinositol phospholipase C, epsilon: Plce1; phosphatidylinositol phospholipase C, zeta: Plcz1; phosphatidylinositol phospholipase C, eta: 121443544, 121448185, Plch1.
  Inositol 1-phosphate <=> myo-Inositol. Inositol 1-phosphate + H2O <=> myo-Inositol + Orthophosphate (R01185, EC 3.1.3.25). Catalysed by myo-inositol-1(or 4)-monophosphatase: 121432477, Impa2, Impa1.
  myo-Inositol + CDP-diacylglycerol <=> 1-Phosphatidyl-D-myo-inositol. CDP-diacylglycerol + myo-Inositol <=> CMP + 1-Phosphatidyl-D-myo-inositol (R01802, EC 2.7.8.11). Catalysed by CDP-diacylglycerol--inositol 3-phosphatidyltransferase: Cdipt (121458028).
  1-Phosphatidyl-D-myo-inositol <=> 1-Phosphatidyl-1D-myo-inositol 3-phosphate. ATP + 1-Phosphatidyl-D-myo-inositol <=> ADP + 1-Phosphatidyl-1D-myo-inositol 3-phosphate (R03362, EC 2.7.1.137, 2.7.1.154). Catalysed by phosphatidylinositol 3-kinase: 121441902, Pik3c3 (121453313); phosphatidylinositol-4-phosphate 3-kinase: Pik3c2g (121439966), Pik3c2b (121445986), Pik3c2a (121457504).
  1-Phosphatidyl-D-myo-inositol <=> 1-Phosphatidyl-1D-myo-inositol 3-phosphate. 1-Phosphatidyl-1D-myo-inositol 3-phosphate + H2O <=> 1-Phosphatidyl-D-myo-inositol + Orthophosphate (R03363, EC 3.1.3.64, 3.1.3.67). Catalysed by myotubularin: Mtm1 (121440238), 121440431; phosphatidylinositol-3,4,5-trisphosphate 3-phosphatase and dual-specificity protein phosphatase PTEN: Pten (121454138).
  1-Phosphatidyl-D-myo-inositol <=> 1-Phosphatidyl-1D-myo-inositol 4-phosphate. 1-Phosphatidyl-1D-myo-inositol 4-phosphate + H2O <=> 1-Phosphatidyl-D-myo-inositol + Orthophosphate (R11680, EC 3.1.3.-). Catalysed by phosphatidylinositol 4-phosphatase: Sacm1l (121464395); phosphatidylinositol 4-phosphatase: Inpp5f (121457552).
  1-Phosphatidyl-1D-myo-inositol 4-phosphate <=> 1-Phosphatidyl-D-myo-inositol 4,5-bisphosphate. 1-Phosphatidyl-D-myo-inositol 4,5-bisphosphate + H2O <=> 1-Phosphatidyl-1D-myo-inositol 4-phosphate + Orthophosphate (R04404, EC 3.1.3.36). Catalysed by inositol polyphosphate 5-phosphatase INPP5B/F: 121444829, 121444892, Inpp5b (121448394); inositol polyphosphate 5-phosphatase INPP5E: Inpp5e (121462652); synaptojanin: Synj1 (121461697), Synj2 (121466441).
  1-Phosphatidyl-1D-myo-inositol 4-phosphate <=> 1-Phosphatidyl-1D-myo-inositol 3,4-bisphosphate. ATP + 1-Phosphatidyl-1D-myo-inositol 4-phosphate <=> ADP + 1-Phosphatidyl-1D-myo-inositol 3,4-bisphosphate (R05795, EC 2.7.1.154). Catalysed by phosphatidylinositol-4-phosphate 3-kinase: Pik3c2g, Pik3c2b, Pik3c2a.
  1-Phosphatidyl-1D-myo-inositol 3,4-bisphosphate <=> 1-Phosphatidyl-1D-myo-inositol 3-phosphate. 1-Phosphatidyl-1D-myo-inositol 3,4-bisphosphate + H2O <=> 1-Phosphatidyl-1D-myo-inositol 3-phosphate + Orthophosphate (R07299, EC 3.1.3.66). Catalysed by inositol polyphosphate-4-phosphatase: Inpp4a, Inpp4b.
  (GlcN)1 (Ino-P)1 <=> 6-(alpha-D-glucosaminyl)-1D-myo-inositol. G00144 + H2O <=> 6-(alpha-D-glucosaminyl)-1D-myo-inositol + Phosphatidate (R06623, EC 3.1.4.50). Catalysed by glycosylphosphatidylinositol phospholipase D: Gpld1 (121434002).
  (GlcN)1 (Ino(acyl)-P)1 (Man)3 (EtN)1 (P)1 <=> (GlcN)1 (Ino(acyl)-P)1 (Man)4 (EtN)1 (P)1. Dolichyl phosphate D-mannose + G00149 <=> Dolichyl phosphate + G00140 (R07129, EC 2.4.1.-). Catalysed by GPI mannosyltransferase 4: Pigz (121461770).
  (GlcN)1 (Ino(acyl)-P)1 (Man)4 (EtN)1 (P)1 <=> (GlcN)1 (Ino(acyl)-P)1 (Man)4 (EtN)2 (P)2. Phosphatidylethanolamine + G00140 <=> 1,2-Diacyl-sn-glycerol + G00141 (R05923, EC 2.7.-.-). Catalysed by GPI ethanolamine phosphate transferase 2/3 subunit F: Pigf; GPI ethanolamine phosphate transferase 3 subunit O: Pigo.
  (GlcN)1 (Ino(acyl)-P)1 (Man)4 (EtN)2 (P)2 <=> (GlcN)1 (Ino(acyl)-P)1 (Man)4 (EtN)3 (P)3. Phosphatidylethanolamine + G00141 <=> 1,2-Diacyl-sn-glycerol + G00151 (R05924, EC 2.7.-.-). Catalysed by GPI ethanolamine phosphate transferase 2/3 subunit F: Pigf; ethanolamine phosphate transferase 2 subunit G: Pigg.
  2-Polyprenyl-6-methoxyphenol <=> 2-Polyprenyl-6-methoxy-1,4-benzoquinone. 2-Polyprenyl-6-methoxyphenol + Oxygen <=> 2-Polyprenyl-6-methoxy-1,4-benzoquinone + H2O (R08773, EC 1.14.13.-). Catalysed by 4-hydroxy-3-polyprenylbenzoate 5-hydroxylase / 2-methoxy-6-polyprenylphenol 4-hydroxylase: Coq6.
  2-Polyprenyl-6-methoxy-1,4-benzoquinone <=> 2-Polyprenyl-3-methyl-6-methoxy-1,4-benzoquinone. 2-Polyprenyl-6-methoxy-1,4-benzoquinone + S-Adenosyl-L-methionine <=> 2-Polyprenyl-3-methyl-6-methoxy-1,4-benzoquinone + S-Adenosyl-L-homocysteine (R08774). Catalysed by 2-methoxy-6-polyprenyl-1,4-benzoquinol methylase: Coq5.
  2-Polyprenyl-3-methyl-6-methoxy-1,4-benzoquinone <=> 2-Polyprenyl-3-methyl-5-hydroxy-6-methoxy-1,4-benzoquinone. 2-Polyprenyl-3-methyl-6-methoxy-1,4-benzoquinone + Reduced acceptor + Oxygen <=> 2-Polyprenyl-3-methyl-5-hydroxy-6-methoxy-1,4-benzoquinone + Acceptor + H2O (R08775, EC 1.14.13.-). Catalysed by 3-demethoxyubiquinol 3-hydroxylase: Coq7.
  L-Homocysteine <=> L-Methionine. S-Methyl-L-methionine + L-Homocysteine <=> 2 L-Methionine (R11063, EC 2.1.1.10). Catalysed by homocysteine S-methyltransferase: Bhmt2 (121455800).
  UDP-glucose <=> D-Glucose 1-phosphate. UDP-glucose + H2O <=> UMP + D-Glucose 1-phosphate (R00287, EC 3.6.1.9). Catalysed by ectonucleotide pyrophosphatase/phosphodiesterase family member 1/3: Enpp3, Enpp1.
  Sucrose <=> D-Glucose + D-Fructose. Sucrose + H2O <=> D-Fructose + D-Glucose (R00801, EC 3.2.1.10, 3.2.1.20, 3.2.1.48). Catalysed by sucrase-isomaltase: Si; maltase-glucoamylase: Mgam, Mgam2; lysosomal alpha-glucosidase: Gaa (121436163); neutral alpha-glucosidase C: Ganc (121465561).
  D-Glucose 1-phosphate <=> alpha-D-Glucose 1,6-bisphosphate. 3-Phospho-D-glyceroyl phosphate + D-Glucose 1-phosphate <=> 3-Phospho-D-glycerate + alpha-D-Glucose 1,6-bisphosphate (R01660, EC 2.7.1.106). Catalysed by glucose-1,6-bisphosphate synthase: 121445967.
  alpha,alpha-Trehalose <=> D-Glucose. alpha,alpha-Trehalose + H2O <=> 2 D-Glucose (R00010, EC 3.2.1.28). Catalysed by alpha,alpha-trehalase: Treh (121438373).
  Cellobiose <=> D-Glucose. Cellobiose + H2O <=> 2 D-Glucose (R00306, EC 3.2.1.21). Catalysed by beta-glucosidase: 121442289.
  Cellodextrin <=> Cellobiose. Cellodextrin + (n-2) H2O <=> (n-2) D-Glucose + Cellobiose (R02887, EC 3.2.1.21). Catalysed by beta-glucosidase: 121442289.
  beta-D-Glucoside <=> D-Glucose. beta-D-Glucoside + H2O <=> D-Glucose + ROH (R03527, EC 3.2.1.21). Catalysed by beta-glucosidase: 121442289.
  UDP-glucuronate <=> D-Glucuronate. UDP-glucuronate + H2O <=> UDP + D-Glucuronate (R08615, EC 2.4.1.17). Catalysed by glucuronosyltransferase: 121446879, 121446881, 121447020, 121447314, 121447552, 121447554, 121447555, 121460674, 121460703, 121460704, 121460705, 121460706, 121460707, 121460722, 121460723, 121460730, 121460734, 121460735, 121460758, 121460764, 121460803, 121460818, 121460879, 121460913.
  D-Glucuronolactone <=> D-Glucarate. D-Glucuronolactone + NAD+ + 2 H2O <=> D-Glucarate + NADH + H+ (R02957, EC 1.2.1.3). Catalysed by aldehyde dehydrogenase (NAD+): Aldh2, Aldh3a2, Aldh1b1; aldehyde dehydrogenase family 9 member A1: Aldh9a1; aldehyde dehydrogenase family 7 member A1: 121440676, 121443639.
  L-Arabitol <=> L-Arabinose. L-Arabitol + NAD+ <=> L-Arabinose + NADH + H+ (R01758, EC 1.1.1.21). Catalysed by aldehyde reductase: 121434395, 121435526, 121450442, 121463349, 121463354, 121463520, 121463521, 121463522, 121463523.
  L-Arabitol <=> L-Arabinose. L-Arabitol + NADP+ <=> L-Arabinose + NADPH + H+ (R01759, EC 1.1.1.21). Catalysed by aldehyde reductase: 121434395, 121435526, 121450442, 121463349, 121463354, 121463520, 121463521, 121463522, 121463523.
  (GlcNAc)3 (Man)3 (Asn)1 <=> (GlcNAc)3 (LFuc)1 (Man)3 (Asn)1. GDP-L-fucose + G00014 <=> GDP + G10770 (R09319, EC 2.4.1.68). Catalysed by glycoprotein 6-alpha-L-fucosyltransferase: Fut8.
  (Gal)1 (GlcNAc)3 (LFuc)1 (Man)3 (Asn)1 <=> (Gal)1 (GlcNAc)2 (LFuc)1 (Man)3 (Asn)1. G13057 + H2O <=> N-Acetyl-D-glucosamine + G13058 (R09323, EC 3.2.1.52). Catalysed by hexosaminidase: 121444094, 121444617.
  Indole-3-acetaldehyde <=> Indole-3-acetate. Indole-3-acetaldehyde + NAD+ + H2O <=> Indole-3-acetate + NADH + H+ (R02678, EC 1.2.1.3). Catalysed by aldehyde dehydrogenase (NAD+): Aldh2, Aldh3a2, Aldh1b1; aldehyde dehydrogenase family 9 member A1: Aldh9a1; aldehyde dehydrogenase family 7 member A1: 121440676, 121443639.
  L-Tryptophan <=> Indolepyruvate. L-Tryptophan + H2O + Oxygen <=> Indolepyruvate + Ammonia + Hydrogen peroxide (R00677, EC 1.4.3.2). Catalysed by L-amino-acid oxidase: 121442718, 121444808, 121447825, 121456358, Il4i1.
  3,4-Dihydroxyphenylacetaldehyde <=> 3,4-Dihydroxyphenylacetate. 3,4-Dihydroxyphenylacetaldehyde + NAD+ + H2O <=> 3,4-Dihydroxyphenylacetate + NADH + H+ (R03300, EC 1.2.1.5). Catalysed by aldehyde dehydrogenase (NAD(P)+): 121453982, Aldh3b1, 121454501, Aldh3a1.
  3,4-Dihydroxyphenylacetaldehyde <=> 3,4-Dihydroxyphenylacetate. 3,4-Dihydroxyphenylacetaldehyde + NADP+ + H2O <=> 3,4-Dihydroxyphenylacetate + NADPH + H+ (R03302, EC 1.2.1.5). Catalysed by aldehyde dehydrogenase (NAD(P)+): 121453982, Aldh3b1, 121454501, Aldh3a1.
  Formylanthranilate <=> Anthranilate. Formylanthranilate + H2O <=> Formate + Anthranilate (R00988, EC 3.5.1.9). Catalysed by arylformamidase: Afmid.
  L-Kynurenine <=> 4-(2-Aminophenyl)-2,4-dioxobutanoate. L-Kynurenine + 2-Oxoglutarate <=> 4-(2-Aminophenyl)-2,4-dioxobutanoate + L-Glutamate (R01956, EC 2.6.1.7). Catalysed by kynurenine---oxoglutarate transaminase / cysteine-S-conjugate beta-lyase / glutamine---phenylpyruvate transaminase: Kyat3, Kyat1; kynurenine/2-aminoadipate aminotransferase: Aadat.
  3-Hydroxyanthranilate <=> Cinnavalininate. 2 3-Hydroxyanthranilate + 4 Oxygen <=> Cinnavalininate + 2 Superoxide + 2 Hydrogen peroxide + 2 H+ (R02670, EC 1.11.1.6). Catalysed by catalase: Cat.
  Nicotinate D-ribonucleotide <=> Nicotinate. Nicotinate D-ribonucleotide + Diphosphate + ADP + Orthophosphate <=> Nicotinate + 5-Phospho-alpha-D-ribose 1-diphosphate + ATP + H2O + H+ (R01724, EC 6.3.4.21). Catalysed by nicotinate phosphoribosyltransferase: Naprt (121461366).
  Nicotinamide <=> 1-Methylnicotinamide. S-Adenosyl-L-methionine + Nicotinamide + H+ <=> S-Adenosyl-L-homocysteine + 1-Methylnicotinamide (R01269, EC 2.1.1.1). Catalysed by nicotinamide N-methyltransferase: Nnmt (121438382).
  1-Methylnicotinamide <=> N1-Methyl-4-pyridone-5-carboxamide. 1-Methylnicotinamide + Oxygen + H2O <=> N1-Methyl-4-pyridone-5-carboxamide + Hydrogen peroxide + H+ (R04085, EC 1.2.3.1). Catalysed by aldehyde oxidase: 121444847, 121444853, 121444857, 121458912, 121458936, 121458975.
  1-Methylnicotinamide <=> N1-Methyl-2-pyridone-5-carboxamide. 1-Methylnicotinamide + Oxygen + H2O <=> N1-Methyl-2-pyridone-5-carboxamide + Hydrogen peroxide + H+ (R08408, EC 1.2.3.1). Catalysed by aldehyde oxidase: 121444847, 121444853, 121444857, 121458912, 121458936, 121458975.
  Nicotinate D-ribonucleotide <=> Deamino-NAD+. Deamino-NAD+ + H2O <=> AMP + Nicotinate D-ribonucleotide (R03004, EC 3.6.1.22, 3.6.1.9). Catalysed by ectonucleotide pyrophosphatase/phosphodiesterase family member 1/3: Enpp3, Enpp1; NAD+ diphosphatase: Nudt12 (121433480), Nudt13 (121438620).
  Nicotinate D-ribonucleotide <=> Nicotinate D-ribonucleoside. Nicotinate D-ribonucleotide + H2O <=> Nicotinate D-ribonucleoside + Orthophosphate (R03346, EC 3.1.3.5). Catalysed by 5'-nucleotidase: Nt5c, Nt5c1b, Nt5c1a, Nt5c2, Nt5m; 5'-nucleotidase: Nt5e.
  Nicotinate D-ribonucleoside <=> Nicotinate. Nicotinate D-ribonucleoside + Orthophosphate <=> Nicotinate + alpha-D-Ribose 1-phosphate + H+ (R02295, EC 2.4.2.1). Catalysed by purine-nucleoside phosphorylase: Pnp.
  Nicotinate D-ribonucleotide <=> Nicotinate D-ribonucleoside. Nicotinate D-ribonucleotide + ADP <=> Nicotinate D-ribonucleoside + ATP (R03347, EC 2.7.1.173). Catalysed by nicotinamide/nicotinate riboside kinase: Nmrk1 (121454424), Nmrk2 (121459793).
  NAD+ <=> Nicotinamide. NAD+ + H2O <=> Nicotinamide + ADP-ribose (R00102, EC 3.2.2.6). Catalysed by ADP-ribosyl cyclase 1: Cd38 (121436384); ADP-ribosyl cyclase 2: Bst1 (121436585); NAD(+) hydrolase SARM1: Sarm1 (121456232).
  NAD+ <=> Nicotinamide. NAD+ + Histone N6-acetyl-L-lysine + H2O <=> Nicotinamide + Histone-L-lysine + O-Acetyl-ADP-ribose + H+ (R10633, EC 2.3.1.286). Catalysed by NAD-dependent protein deacetylase sirtuin 1: Sirt1 (121451034); NAD-dependent protein deacetylase sirtuin 2: Sirt2 (121449425); NAD-dependent protein deacetylase sirtuin 3: Sirt3 (121458149); NAD-dependent protein deacetylase/lipoamidase sirtuin 4: Sirt4 (121446132); NAD-dependent protein deacetylase sirtuin 5: Sirt5 (121434012); NAD-dependent protein deacetylase sirtuin 6: Sirt6 (121459436).
  NAD+ <=> Nicotinamide. NAD+ + Protein N6-acetyl-L-lysine + H2O <=> Nicotinamide + Protein lysine + O-Acetyl-ADP-ribose + H+ (R10634, EC 2.3.1.286). Catalysed by NAD-dependent protein deacetylase sirtuin 1: Sirt1; NAD-dependent protein deacetylase sirtuin 2: Sirt2; NAD-dependent protein deacetylase sirtuin 3: Sirt3; NAD-dependent protein deacetylase/lipoamidase sirtuin 4: Sirt4; NAD-dependent protein deacetylase sirtuin 5: Sirt5; NAD-dependent protein deacetylase sirtuin 6: Sirt6.
  NAD+ <=> NADP+. NADPH + NAD+ + H+ <=> NADP+ + NADH + H+ (R13176, EC 7.1.1.1). Catalysed by proton-translocating NAD(P)+ transhydrogenase: Nnt (121444554).
  dGDP <=> dGTP. dGTP + Pyruvate <=> dGDP + Phosphoenolpyruvate (R01858, EC 2.7.1.40). Catalysed by pyruvate kinase: 121446439, Pkm; pyruvate kinase isozymes R/L: Pklr.
  dGDP <=> dGMP. ATP + dGMP <=> ADP + dGDP (R02090, EC 2.7.4.8). Catalysed by guanylate kinase: Guk1.
  dCDP <=> dCMP. ATP + dCMP <=> ADP + dCDP (R01665, EC 2.7.4.14). Catalysed by UMP-CMP kinase: Cmpk1; UMP-CMP kinase 2, mitochondrial: Cmpk2.
  dCDP <=> dCMP. dCDP + H2O <=> dCMP + Orthophosphate (R01667, EC 3.6.1.12). Catalysed by dCTP diphosphatase: Dctpp1.
  Links Enzyme N6-(lipoyl)lysine + 4-Methyl-2-oxopentanoate and [Dihydrolipoyllysine-residue (2-methylpropanoyl)transferase] S-(3-methylbutanoyl)dihydrolipoyllysine. 4-Methyl-2-oxopentanoate + Enzyme N6-(lipoyl)lysine <=> [Dihydrolipoyllysine-residue (2-methylpropanoyl)transferase] S-(3-methylbutanoyl)dihydrolipoyllysine + CO2 (R01702, EC 1.2.4.4). Catalysed by 2-oxoisovalerate dehydrogenase E1 component subunit alpha: Bckdha; 2-oxoisovalerate dehydrogenase E1 component subunit beta: Bckdhb.
  L-Arginine <=> N(omega)-Hydroxyarginine. L-Arginine + Oxygen + NADPH + H+ <=> N(omega)-Hydroxyarginine + NADP+ + H2O (R00558, EC 1.14.13.39). Catalysed by nitric-oxide synthase, brain: Nos1 (121445990); nitric-oxide synthase, inducible: Nos2 (121456433); nitric-oxide synthase, endothelial: Nos3 (121439958).
  N(omega)-Hydroxyarginine <=> Nitric oxide. NADPH + 2 N(omega)-Hydroxyarginine + 2 Oxygen + H+ <=> NADP+ + 2 Nitric oxide + 2 L-Citrulline + 2 H2O (R00111, EC 1.14.13.39). Catalysed by nitric-oxide synthase, brain: Nos1; nitric-oxide synthase, inducible: Nos2; nitric-oxide synthase, endothelial: Nos3.
  4-Guanidinobutanoate <=> 4-Aminobutanoate. L-Arginine + 4-Aminobutanoate <=> L-Ornithine + 4-Guanidinobutanoate (R01989, EC 2.1.4.1). Catalysed by glycine amidinotransferase: Gatm.
  4-Aminobutanoate <=> Homocarnosine. ATP + L-Histidine + 4-Aminobutanoate <=> ADP + Orthophosphate + Homocarnosine (R01991, EC 6.3.2.11). Catalysed by carnosine synthase: Carns1.
  4-Aminobutanoate <=> Homocarnosine. Homocarnosine + H2O <=> 4-Aminobutanoate + L-Histidine (R01992, EC 3.4.13.18, 3.4.13.20). Catalysed by beta-Ala-His dipeptidase: Cndp1; cytosolic nonspecific dipeptidase: Cndp2.
  4-Guanidinobutanoate <=> 4-Aminobutanoate. 4-Guanidinobutanoate + H2O <=> 4-Aminobutanoate + Urea (R01990, EC 3.5.3.7). Catalysed by taurocyamine/4-guanidinobutanoate/3-guanidinopropanoate hydrolase: Agmat (121448548).
  D-Arginine <=> 5-Guanidino-2-oxopentanoate. D-Arginine + H2O + Oxygen <=> 5-Guanidino-2-oxopentanoate + Ammonia + Hydrogen peroxide (R02923, EC 1.4.3.3). Catalysed by D-amino-acid oxidase: Dao.
  L-Citrulline <=> L-Arginine. 2 L-Arginine + 4 Oxygen + 3 NADPH + 3 H+ <=> 2 Nitric oxide + 2 L-Citrulline + 3 NADP+ + 4 H2O (R00557, EC 1.14.13.39). Catalysed by nitric-oxide synthase, brain: Nos1; nitric-oxide synthase, inducible: Nos2; nitric-oxide synthase, endothelial: Nos3.
  Pyridoxal phosphate <=> Pyridoxamine phosphate. Pyridoxamine phosphate + H2O + Oxygen <=> Pyridoxal phosphate + Ammonia + Hydrogen peroxide (R00277, EC 1.4.3.5). Catalysed by pyridoxamine 5'-phosphate oxidase: Pnpo.
  Pyridoxamine phosphate <=> Pyridoxamine. ATP + Pyridoxamine <=> ADP + Pyridoxamine phosphate (R02493, EC 2.7.1.35). Catalysed by pyridoxine kinase: Pdxk.
  Pyridoxamine phosphate <=> Pyridoxamine. Pyridoxamine + Orthophosphate <=> Pyridoxamine phosphate + H2O (R02494, EC 3.1.3.74). Catalysed by pyridoxal phosphatase: 121462605; pyridoxal phosphate phosphatase PHOSPHO2: Phospho2.
  D-Gluconic acid <=> D-Glucono-1,5-lactone. D-Glucono-1,5-lactone + H2O <=> D-Gluconic acid (R01519, EC 3.1.1.17). Catalysed by gluconolactonase: 121443691, 121443705, 121443740, 121443742.
  D-Gluconic acid <=> 6-Phospho-D-gluconate. ATP + D-Gluconic acid <=> ADP + 6-Phospho-D-gluconate (R01737, EC 2.7.1.12). Catalysed by gluconokinase: 121443913, 121453620.
  Tryptamine <=> Indole-3-acetaldehyde. Tryptamine + H2O + Oxygen <=> Indole-3-acetaldehyde + Ammonia + Hydrogen peroxide (R02173, EC 1.4.3.22, 1.4.3.4). Catalysed by monoamine oxidase: 121441029, 121441037, 121441131, 121441151; diamine oxidase: 121439935, 121440036.
  Tryptamine <=> N-Methyltryptamine. S-Adenosyl-L-methionine + Tryptamine <=> S-Adenosyl-L-homocysteine + N-Methyltryptamine (R02174, EC 2.1.1.49). Catalysed by methyltransferase: Inmt (121439573).
  Pregnenolone <=> 3beta-Hydroxypregn-5-en-20-one sulfate. Pregnenolone + Sulfate <=> 3beta-Hydroxypregn-5-en-20-one sulfate + H2O (R08942, EC 3.1.6.2). Catalysed by steryl-sulfatase: Sts.
  Pregnenolone <=> 3beta-Hydroxypregn-5-en-20-one sulfate. Pregnenolone + 3'-Phosphoadenylyl sulfate <=> 3beta-Hydroxypregn-5-en-20-one sulfate + Adenosine 3',5'-bisphosphate (R08978, EC 2.8.2.2). Catalysed by alcohol sulfotransferase: Sult2b1.
  17alpha-Hydroxyprogesterone <=> Androstenedione. 17alpha-Hydroxyprogesterone + [Reduced NADPH---hemoprotein reductase] + Oxygen <=> Androstenedione + Acetate + [Oxidized NADPH---hemoprotein reductase] + H2O (R08518, EC 1.14.14.32). Catalysed by steroid 17alpha-monooxygenase / 17alpha-hydroxyprogesterone deacetylase: 121453907.
  11beta-Hydroxyandrost-4-ene-3,17-dione <=> Adrenosterone. 11beta-Hydroxyandrost-4-ene-3,17-dione + NADP+ <=> Adrenosterone + NADPH + H+ (R04758, EC 1.1.1.146). Catalysed by corticosteroid 11-beta-dehydrogenase isozyme 1: Hsd11b1.
  Androstenedione <=> 5alpha-Androstane-3,17-dione. 5alpha-Androstane-3,17-dione + NADP+ <=> Androstenedione + NADPH + H+ (R10242, EC 1.3.1.22). Catalysed by 3-oxo-5-alpha-steroid 4-dehydrogenase 1: Srd5a1; 3-oxo-5-alpha-steroid 4-dehydrogenase 2: Srd5a2; 3-oxo-5-alpha-steroid 4-dehydrogenase 3 / polyprenol reductase: Srd5a3.
  Androsterone <=> 5alpha-Androstane-3,17-dione. Androsterone + NAD+ <=> 5alpha-Androstane-3,17-dione + NADH + H+ (R02476, EC 1.1.1.239, 1.1.1.-). Catalysed by 17beta-estradiol 17-dehydrogenase / all-trans-retinol dehydrogenase (NAD+) / 3alpha(17beta)-hydroxysteroid dehydrogenase (NAD+): 121463305; 11-cis-retinol dehydrogenase / 3alpha-hydroxysteroid dehydrogenase: Rdh5; retinol dehydrogenase / 3alpha-hydroxysteroid dehydrogenase: Dhrs9.
  Androsterone <=> Androsterone glucuronide. Androsterone + UDP-glucuronate <=> Androsterone glucuronide + UDP (R02478, EC 2.4.1.17). Catalysed by glucuronosyltransferase: 121446879, 121446881, 121447020, 121447314, 121447552, 121447554, 121447555, 121460674, 121460703, 121460704, 121460705, 121460706, 121460707, 121460722, 121460723, 121460730, 121460734, 121460735, 121460758, 121460764, 121460803, 121460818, 121460879, 121460913.
  Progesterone <=> 20alpha-Hydroxy-4-pregnen-3-one. 20alpha-Hydroxy-4-pregnen-3-one + NAD+ <=> Progesterone + NADH + H+ (R02207, EC 1.1.1.149). Catalysed by 20alpha-hydroxysteroid dehydrogenase: 121432666.
  Progesterone <=> 20alpha-Hydroxy-4-pregnen-3-one. 20alpha-Hydroxy-4-pregnen-3-one + NADP+ <=> Progesterone + NADPH + H+ (R02209, EC 1.1.1.149). Catalysed by 20alpha-hydroxysteroid dehydrogenase: 121432666.
  Progesterone <=> 5beta-Pregnane-3,20-dione. 5beta-Pregnane-3,20-dione + Acceptor <=> Progesterone + Reduced acceptor (R02215, EC 1.3.99.6). Catalysed by 3-oxo-5-beta-steroid 4-dehydrogenase: Akr1d1.
  11beta-Hydroxyprogesterone <=> Corticosterone. 11beta-Hydroxyprogesterone + [Reduced NADPH---hemoprotein reductase] + Oxygen <=> Corticosterone + [Oxidized NADPH---hemoprotein reductase] + H2O (R03849, EC 1.14.14.16). Catalysed by steroid 21-monooxygenase: 121435338.
  Progesterone <=> 5beta-Pregnane-3,20-dione. Progesterone + NADPH + H+ <=> 5beta-Pregnane-3,20-dione + NADP+ (R02219, EC 1.3.1.3). Catalysed by 3-oxo-5-beta-steroid 4-dehydrogenase: Akr1d1.
  Dehydroepiandrosterone <=> Dehydroepiandrosterone sulfate. Dehydroepiandrosterone sulfate + H2O <=> Dehydroepiandrosterone + Sulfate (R03404, EC 3.1.6.2). Catalysed by steryl-sulfatase: Sts.
  Dehydroepiandrosterone <=> Dehydroepiandrosterone sulfate. 3'-Phosphoadenylyl sulfate + Dehydroepiandrosterone <=> Adenosine 3',5'-bisphosphate + Dehydroepiandrosterone sulfate (R03405, EC 2.8.2.2). Catalysed by alcohol sulfotransferase: Sult2b1.
  Estrone <=> Estrone 3-sulfate. 3'-Phosphoadenylyl sulfate + Estrone <=> Adenosine 3',5'-bisphosphate + Estrone 3-sulfate (R02350, EC 2.8.2.4). Catalysed by estrone sulfotransferase: 121460957.
  Estrone <=> Estradiol-17beta. Estradiol-17beta + NAD+ <=> Estrone + NADH + H+ (R02352, EC 1.1.1.62). Catalysed by 17beta-estradiol 17-dehydrogenase: Hsd17b1 (121442401); 17beta-estradiol 17-dehydrogenase / very-long-chain 3-oxoacyl-CoA reductase: Hsd17b12 (121440572); 17beta-estradiol 17-dehydrogenase / 3alpha(17beta)-hydroxysteroid dehydrogenase (NAD+): Hsd17b2; 17beta-estradiol 17-dehydrogenase / all-trans-retinol dehydrogenase (NAD+) / 3alpha(17beta)-hydroxysteroid dehydrogenase (NAD+): 121463305; 17beta-estradiol 17-dehydrogenase / 3alpha(17beta)-hydroxysteroid dehydrogenase (NAD+) / 3-oxoacyl-[acyl-carrier protein] reductase alpha subunit: Hsd17b8; 17beta-estradiol 17-dehydrogenase / 3beta-hydroxysteroid 3-dehydrogenase: 121441976, 121455259.
  Estradiol-17beta <=> 19-Oxotestosterone. 19-Oxotestosterone + Oxygen + [Reduced NADPH---hemoprotein reductase] <=> Estradiol-17beta + Formate + [Oxidized NADPH---hemoprotein reductase] + H2O (R03087, EC 1.14.14.14). Catalysed by aromatase: 121438190.
  19-Oxotestosterone <=> 19-Hydroxytestosterone. 19-Hydroxytestosterone + [Reduced NADPH---hemoprotein reductase] + Oxygen <=> 19-Oxotestosterone + [Oxidized NADPH---hemoprotein reductase] + 2 H2O (R04761, EC 1.14.14.14). Catalysed by aromatase: 121438190.
  19-Hydroxytestosterone <=> Testosterone. Testosterone + [Reduced NADPH---hemoprotein reductase] + Oxygen <=> 19-Hydroxytestosterone + [Oxidized NADPH---hemoprotein reductase] + H2O (R02501, EC 1.14.14.14). Catalysed by aromatase: 121438190.
  Testosterone <=> Androstenediol. Testosterone + H+ + NADH <=> Androstenediol + NAD+ (R02499, EC 1.1.1.145, 5.3.3.1). Catalysed by 3beta-hydroxy-Delta5-steroid dehydrogenase / steroid Delta-isomerase: 121438015.
  Estradiol-17beta <=> Estriol. Estradiol-17beta + H+ + Oxygen + NADPH <=> Estriol + NADP+ + H2O (R03089, EC 1.14.14.1). Catalysed by cytochrome P450 family 1 subfamily A1: 121445349.
  Estriol <=> 16alpha-Hydroxyestrone. Estriol + NAD+ <=> 16alpha-Hydroxyestrone + NADH + H+ (R04681, EC 1.1.1.62). Catalysed by 17beta-estradiol 17-dehydrogenase: Hsd17b1; 17beta-estradiol 17-dehydrogenase / very-long-chain 3-oxoacyl-CoA reductase: Hsd17b12; 17beta-estradiol 17-dehydrogenase / 3alpha(17beta)-hydroxysteroid dehydrogenase (NAD+): Hsd17b2; 17beta-estradiol 17-dehydrogenase / all-trans-retinol dehydrogenase (NAD+) / 3alpha(17beta)-hydroxysteroid dehydrogenase (NAD+): 121463305; 17beta-estradiol 17-dehydrogenase / 3alpha(17beta)-hydroxysteroid dehydrogenase (NAD+) / 3-oxoacyl-[acyl-carrier protein] reductase alpha subunit: Hsd17b8; 17beta-estradiol 17-dehydrogenase / 3beta-hydroxysteroid 3-dehydrogenase: 121441976, 121455259.
  Estriol <=> 16alpha-Hydroxyestrone. Estriol + NADP+ <=> 16alpha-Hydroxyestrone + NADPH + H+ (R04682, EC 1.1.1.62). Catalysed by 17beta-estradiol 17-dehydrogenase: Hsd17b1; 17beta-estradiol 17-dehydrogenase / very-long-chain 3-oxoacyl-CoA reductase: Hsd17b12; 17beta-estradiol 17-dehydrogenase / 3alpha(17beta)-hydroxysteroid dehydrogenase (NAD+): Hsd17b2; 17beta-estradiol 17-dehydrogenase / all-trans-retinol dehydrogenase (NAD+) / 3alpha(17beta)-hydroxysteroid dehydrogenase (NAD+): 121463305; 17beta-estradiol 17-dehydrogenase / 3alpha(17beta)-hydroxysteroid dehydrogenase (NAD+) / 3-oxoacyl-[acyl-carrier protein] reductase alpha subunit: Hsd17b8; 17beta-estradiol 17-dehydrogenase / 3beta-hydroxysteroid 3-dehydrogenase: 121441976, 121455259.
  Estrone <=> Estradiol-17beta. Estradiol-17beta + NADP+ <=> Estrone + NADPH + H+ (R02353, EC 1.1.1.62). Catalysed by 17beta-estradiol 17-dehydrogenase: Hsd17b1; 17beta-estradiol 17-dehydrogenase / very-long-chain 3-oxoacyl-CoA reductase: Hsd17b12; 17beta-estradiol 17-dehydrogenase / 3alpha(17beta)-hydroxysteroid dehydrogenase (NAD+): Hsd17b2; 17beta-estradiol 17-dehydrogenase / all-trans-retinol dehydrogenase (NAD+) / 3alpha(17beta)-hydroxysteroid dehydrogenase (NAD+): 121463305; 17beta-estradiol 17-dehydrogenase / 3alpha(17beta)-hydroxysteroid dehydrogenase (NAD+) / 3-oxoacyl-[acyl-carrier protein] reductase alpha subunit: Hsd17b8; 17beta-estradiol 17-dehydrogenase / 3beta-hydroxysteroid 3-dehydrogenase: 121441976, 121455259.
  Thymine <=> Thymidine. Thymidine + Orthophosphate <=> Thymine + 2-Deoxy-D-ribose 1-phosphate (R01570, EC 2.4.2.4). Catalysed by thymidine phosphorylase: Tymp (121461084).
  Thymidine <=> dTMP. ATP + Thymidine <=> ADP + dTMP (R01567, EC 2.7.1.21). Catalysed by thymidine kinase: Tk1 (121436235), Tk2 (121447545).
  dTMP <=> dTDP. dTDP + H2O <=> dTMP + Orthophosphate (R02092, EC 3.6.1.5). Catalysed by apyrase: Entpd1, Entpd8, Entpd3.
  dTDP <=> dTTP. dTTP + H2O <=> dTDP + Orthophosphate (R02095, EC 3.6.1.5). Catalysed by apyrase: Entpd1, Entpd8, Entpd3.
  dTTP <=> dTMP. dTTP + H2O <=> dTMP + Diphosphate (R11323, EC 3.6.1.9). Catalysed by ectonucleotide pyrophosphatase/phosphodiesterase family member 1/3: Enpp3, Enpp1.
  Thymidine <=> dTMP. dTMP + H2O <=> Thymidine + Orthophosphate (R01569, EC 3.1.3.5, 3.1.3.89). Catalysed by 5'-nucleotidase: Nt5c, Nt5c1b, Nt5c1a, Nt5c2, Nt5m; 5'-deoxynucleotidase: Hddc2; 5'-nucleotidase: Nt5e.
  iGb3-Cer + UDP-N-acetyl-D-galactosamine <=> iGb4-Cer. UDP-N-acetyl-D-galactosamine + iGb3-Cer <=> UDP + iGb4-Cer (R11321, EC 2.4.1.79). Catalysed by galactosylgalactosylglucosylceramide beta-D-acetylgalactosaminyltransferase: B3galnt1.
  iGb4-Cer + UDP-N-acetyl-D-galactosamine <=> (Gal)2 (GalNAc)2 (Glc)1 (Cer)1. UDP-N-acetyl-D-galactosamine + iGb4-Cer <=> UDP + G02977 (R11322, EC 2.4.1.88). Catalysed by globoside alpha-N-acetylgalactosaminyltransferase: Gbgt1 (121462826).
  Thomsen-Friedenreich antigen <=> Sialyl T antigen. CMP-N-acetylneuraminate + Thomsen-Friedenreich antigen <=> CMP + Sialyl T antigen (R05913, EC 2.4.3.4). Catalysed by beta-galactoside alpha-2,3-sialyltransferase (sialyltransferase 4A): St3gal1 (121461291); beta-galactoside alpha-2,3-sialyltransferase (sialyltransferase 4B): St3gal2 (121447088).

This pathway is Metabolic pathways - Microtus oregoni (creeping vole).
KEGG pathway morg01100
